Pathway: Carbon metabolism - Cloacibacillus porcorum
KEGG pathway cpor01200
Organism: Cloacibacillus porcorum (Prokaryotes > Bacteria > Synergistota > Cloacibacillus)
Derived from the reference map by orthology, which does not show that the pathway is active here.
Class: Pathway map

Glycolysis (Embden-Meyerhof pathway), glucose => pyruvate (module M00001, complete in this genome)
Step 1: alpha-D-Glucose => alpha-D-Glucose 6-phosphate. ATP + alpha-D-Glucose <=> ADP + alpha-D-Glucose 6-phosphate (R01786, EC 2.7.1.2). Catalysed by glucokinase: BED41_11630.
Step 2: alpha-D-Glucose 6-phosphate <=> D-Fructose 6-phosphate (R13199, EC 5.3.1.9). Catalysed by glucose-6-phosphate isomerase: BED41_08805.
Step 3: D-Fructose 6-phosphate => D-Fructose 1,6-bisphosphate. ATP + D-Fructose 6-phosphate <=> ADP + D-Fructose 1,6-bisphosphate (R00756, EC 2.7.1.11). Catalysed by 6-phosphofructokinase 1: BED41_06970.
Step 4: D-Fructose 1,6-bisphosphate <=> Glycerone phosphate + D-Glyceraldehyde 3-phosphate (R01068, EC 4.1.2.13). Catalysed by fructose-bisphosphate aldolase, class II: BED41_12205.
Step 5: Glycerone phosphate <=> D-Glyceraldehyde 3-phosphate. D-Glyceraldehyde 3-phosphate <=> Glycerone phosphate (R01015, EC 5.3.1.1). Catalysed by triosephosphate isomerase (TIM): BED41_07660.
Step 6: D-Glyceraldehyde 3-phosphate <=> 3-Phospho-D-glyceroyl phosphate. D-Glyceraldehyde 3-phosphate + Orthophosphate + NAD+ <=> 3-Phospho-D-glyceroyl phosphate + NADH + H+ (R01061, EC 1.2.1.12). Catalysed by glyceraldehyde 3-phosphate dehydrogenase (phosphorylating): BED41_07650.
Step 7: 3-Phospho-D-glyceroyl phosphate <=> 3-Phospho-D-glycerate. ATP + 3-Phospho-D-glycerate <=> ADP + 3-Phospho-D-glyceroyl phosphate (R01512, EC 2.7.2.3). Catalysed by phosphoglycerate kinase: BED41_07655.
Step 8: 3-Phospho-D-glycerate <=> 2-Phospho-D-glycerate. 2-Phospho-D-glycerate <=> 3-Phospho-D-glycerate (R01518, EC 5.4.2.11). Catalysed by 2,3-bisphosphoglycerate-dependent phosphoglycerate mutase: gpmA (BED41_13715).
Step 9: 2-Phospho-D-glycerate <=> Phosphoenolpyruvate. 2-Phospho-D-glycerate <=> Phosphoenolpyruvate + H2O (R00658, EC 4.2.1.11). Catalysed by enolase 1/2/3: BED41_05860.
Step 10: Phosphoenolpyruvate => Pyruvate. ATP + Pyruvate <=> ADP + Phosphoenolpyruvate (R00200, EC 2.7.1.40). Catalysed by pyruvate kinase: BED41_06595.

Cysteine biosynthesis, serine => cysteine (module M00021, complete in this genome)
Step 1: L-Serine => O-Acetyl-L-serine. L-Serine + Acetyl-CoA <=> O-Acetyl-L-serine + CoA (R00586, EC 2.3.1.30). Catalysed by serine O-acetyltransferase: BED41_15155.
Step 2: O-Acetyl-L-serine + Hydrogen sulfide => L-Cysteine. O-Acetyl-L-serine + Hydrogen sulfide <=> L-Cysteine + Acetate (R00897, EC 2.5.1.47). Catalysed by cysteine synthase: BED41_07230.

Phosphate acetyltransferase-acetate kinase pathway, acetyl-CoA => acetate (module M00579, complete in this genome)
Step 1: Acetyl-CoA <=> Acetyl phosphate. Acetyl-CoA + Orthophosphate <=> CoA + Acetyl phosphate (R00230, EC 2.3.1.8). Catalysed by putative phosphotransacetylase: BED41_04165, BED41_08975.
Step 2: Acetyl phosphate <=> Acetate. ATP + Acetate <=> ADP + Acetyl phosphate (R00315, EC 2.7.2.1). Catalysed by acetate kinase: BED41_06145.

Reductive pentose phosphate cycle (Calvin cycle) (module M00165, partly present)
Step 1: CO2 + D-Ribulose 1,5-bisphosphate => 3-Phospho-D-glycerate. Reaction R00024. No gene is listed for this step.
Step 2: 3-Phospho-D-glycerate <=> 3-Phospho-D-glyceroyl phosphate. Reaction R01512 (BED41_07655), as in step 7 of module M00001.
Step 3: 3-Phospho-D-glyceroyl phosphate <=> D-Glyceraldehyde 3-phosphate. Reaction R01061 (BED41_07650), as in step 6 of module M00001.
Step 4: D-Glyceraldehyde 3-phosphate <=> Glycerone phosphate. Reaction R01015 (BED41_07660), as in step 5 of module M00001.
Step 5: D-Glyceraldehyde 3-phosphate + Glycerone phosphate <=> D-Fructose 1,6-bisphosphate. Reaction R01068 (BED41_12205), as in step 4 of module M00001.
Step 6: D-Fructose 1,6-bisphosphate => D-Fructose 6-phosphate. D-Fructose 1,6-bisphosphate + H2O <=> D-Fructose 6-phosphate + Orthophosphate (R00762, EC 3.1.3.11). Catalysed by fructose-1,6-bisphosphatase II: BED41_09510.
Step 7: D-Fructose 6-phosphate + D-Glyceraldehyde 3-phosphate <=> D-Erythrose 4-phosphate + D-Xylulose 5-phosphate (R01067, EC 2.2.1.1). Catalysed by transketolase: BED41_08590, BED41_08595, BED41_13150.
Step 8: D-Erythrose 4-phosphate + Glycerone phosphate => Sedoheptulose 1,7-bisphosphate. Sedoheptulose 1,7-bisphosphate <=> Glycerone phosphate + D-Erythrose 4-phosphate (R01829, EC 4.1.2.13). Catalysed by fructose-bisphosphate aldolase, class II: BED41_12205.
Step 9: From the product of step 7: D-Erythrose 4-phosphate + D-Fructose 6-phosphate <=> Sedoheptulose 7-phosphate + D-Glyceraldehyde 3-phosphate. Sedoheptulose 7-phosphate + D-Glyceraldehyde 3-phosphate <=> D-Erythrose 4-phosphate + D-Fructose 6-phosphate (R08575, EC 2.2.1.2). Catalysed by transaldolase: BED41_03240.
Step 10: From the product of step 8: Sedoheptulose 1,7-bisphosphate => Sedoheptulose 7-phosphate. Reaction R01845. No gene is listed for this step.
Step 11: Sedoheptulose 7-phosphate + D-Glyceraldehyde 3-phosphate <=> D-Ribose 5-phosphate + D-Xylulose 5-phosphate (R01641, EC 2.2.1.1). Catalysed by transketolase: BED41_08590, BED41_08595, BED41_13150.
Step 12: D-Ribose 5-phosphate <=> D-Ribulose 5-phosphate. Reaction R01056. No gene is listed for this step.
Step 13: From the product of step 11: D-Xylulose 5-phosphate <=> D-Ribulose 5-phosphate. D-Ribulose 5-phosphate <=> D-Xylulose 5-phosphate (R01529, EC 5.1.3.1). Catalysed by ribulose-phosphate 3-epimerase: BED41_13090.
Step 14: D-Ribulose 5-phosphate => D-Ribulose 1,5-bisphosphate. Reaction R01523. No gene is listed for this step.

Reductive acetyl-CoA pathway (Wood-Ljungdahl pathway) (module M00377, partly present)
Step 1: CO2 <=> CO. CO + H2O + 2 Oxidized ferredoxin <=> CO2 + 2 Reduced ferredoxin + 2 H+ (R07157, EC 1.2.7.4). Catalysed by anaerobic carbon-monoxide dehydrogenase iron sulfur subunit: BED41_06290; anaerobic carbon-monoxide dehydrogenase catalytic subunit: BED41_06285.
Step 2: From the substrate of step 1: CO2 => Formate. Reaction R00134 or R12754. No gene is listed for this step.
Step 3: Formate + Tetrahydrofolate => 10-Formyltetrahydrofolate. Tetrahydrofolate + Formate + ATP <=> ADP + Orthophosphate + 10-Formyltetrahydrofolate (R00943, EC 6.3.4.3). Catalysed by formate--tetrahydrofolate ligase: BED41_03790.
Step 4: 10-Formyltetrahydrofolate => 5,10-Methenyltetrahydrofolate. 5,10-Methenyltetrahydrofolate + H2O <=> 10-Formyltetrahydrofolate + H+ (R01655, EC 3.5.4.9). Catalysed by methylenetetrahydrofolate dehydrogenase (NADP+) / methenyltetrahydrofolate cyclohydrolase: BED41_11545; methenyltetrahydrofolate cyclohydrolase: BED41_07855.
Step 5: 5,10-Methenyltetrahydrofolate => 5,10-Methylenetetrahydrofolate. 5,10-Methylenetetrahydrofolate + NADP+ <=> 5,10-Methenyltetrahydrofolate + NADPH (R01220, EC 1.5.1.5). Catalysed by methylenetetrahydrofolate dehydrogenase (NADP+) / methenyltetrahydrofolate cyclohydrolase: BED41_11545.
Step 6: 5,10-Methylenetetrahydrofolate => 5-Methyltetrahydrofolate. 5-Methyltetrahydrofolate + NAD+ <=> 5,10-Methylenetetrahydrofolate + NADH + H+ (R07168, EC 1.5.1.54). Catalysed by methylenetetrahydrofolate reductase (NADH): BED41_02120.
Step 7: CO + 5-Methyltetrahydrofolate => Tetrahydrofolate + Acetyl-CoA. Reaction R02289 then R08433 or R10243. No gene is listed for this step.

Methanogenesis, methylamine/dimethylamine/trimethylamine => methane (module M00563, partly present)
Step 1: Methylamine => 2-(Methylthio)ethanesulfonate. Methylamine + Coenzyme M <=> Ammonia + 2-(Methylthio)ethanesulfonate (R09998, EC 2.1.1.247, 2.1.1.248). Catalysed by [methyl-Co(III) methylamine-specific corrinoid protein]:coenzyme M methyltransferase: BED41_14920; methylamine---corrinoid protein Co-methyltransferase: BED41_14915.
Step 2: New starting compound: Dimethylamine => 2-(Methylthio)ethanesulfonate. Dimethylamine + Coenzyme M <=> 2-(Methylthio)ethanesulfonate + Methylamine (R09999, EC 2.1.1.247). Catalysed by [methyl-Co(III) methylamine-specific corrinoid protein]:coenzyme M methyltransferase: BED41_14920; dimethylamine corrinoid protein: BED41_14910.
Step 3: New starting compound: Trimethylamine => 2-(Methylthio)ethanesulfonate. Trimethylamine + Coenzyme M <=> 2-(Methylthio)ethanesulfonate + Dimethylamine (R09124, EC 2.1.1.247, 2.1.1.250). Catalysed by [methyl-Co(III) methylamine-specific corrinoid protein]:coenzyme M methyltransferase: BED41_14920; trimethylamine---corrinoid protein Co-methyltransferase: BED41_15000.
Step 4: 2-(Methylthio)ethanesulfonate + Coenzyme B => Methane + Coenzyme M 7-mercaptoheptanoylthreonine-phosphate heterodisulfide. Reaction R04541. No gene is listed for this step.
Step 5: Coenzyme M 7-mercaptoheptanoylthreonine-phosphate heterodisulfide => Coenzyme B. Coenzyme B + Coenzyme M + 2 Reduced ferredoxin + 2 CO2 + 2 H+ <=> Coenzyme M 7-mercaptoheptanoylthreonine-phosphate heterodisulfide + 2 Oxidized ferredoxin + 2 Formate (R11944, EC 1.8.98.6). Catalysed by formate dehydrogenase (coenzyme F420) alpha subunit: BED41_00295.

Serine biosynthesis, glycerate-3P => serine (module M00020, partly present)
Step 1: 3-Phospho-D-glycerate => 3-Phosphonooxypyruvate. 3-Phospho-D-glycerate + NAD+ <=> 3-Phosphonooxypyruvate + NADH + H+ (R01513, EC 1.1.1.95). Catalysed by D-3-phosphoglycerate dehydrogenase / 2-oxoglutarate reductase: BED41_03610, BED41_07800.
Step 2: 3-Phosphonooxypyruvate => O-Phospho-L-serine. Reaction R04173. No gene is listed for this step.
Step 3: O-Phospho-L-serine => L-Serine. O-Phospho-L-serine + H2O <=> L-Serine + Orthophosphate (R00582, EC 3.1.3.3). Catalysed by phosphoserine phosphatase: BED41_07805.

Propanoyl-CoA metabolism, propanoyl-CoA => succinyl-CoA (module M00741, partly present)
Step 1: Propanoyl-CoA => (S)-Methylmalonyl-CoA. Reaction R01859. No gene is listed for this step.
Step 2: (S)-Methylmalonyl-CoA => (R)-Methylmalonyl-CoA. (R)-Methylmalonyl-CoA <=> (S)-Methylmalonyl-CoA (R02765, EC 5.1.99.1). Catalysed by methylmalonyl-CoA/ethylmalonyl-CoA epimerase: BED41_04290.
Step 3: (R)-Methylmalonyl-CoA <=> Succinyl-CoA (R00833, EC 5.4.99.2). Catalysed by methylmalonyl-CoA mutase: BED41_13600, BED41_13605; methylmalonyl-CoA mutase, N-terminal domain: BED41_04280; methylmalonyl-CoA mutase, C-terminal domain: BED41_04285, BED41_10200.

Further reactions
Fumarate <=> (S)-Malate. (S)-Malate <=> Fumarate + H2O (R01082, EC 4.2.1.2). Catalysed by fumarate hydratase subunit alpha: BED41_04925, BED41_14060; fumarate hydratase subunit beta: BED41_04930, BED41_14065.
Acetoacetyl-CoA <=> Acetyl-CoA. 2 Acetyl-CoA <=> CoA + Acetoacetyl-CoA (R00238, EC 2.3.1.9). Catalysed by acetyl-CoA C-acetyltransferase: BED41_01560, BED41_10190.
Acetyl-CoA <=> Pyruvate. 2 Reduced ferredoxin + Acetyl-CoA + CO2 + 2 H+ <=> 2 Oxidized ferredoxin + Pyruvate + CoA (R01196, EC 1.2.7.1, 1.2.7.11). Catalysed by pyruvate ferredoxin oxidoreductase alpha subunit: porA (BED41_12005); pyruvate ferredoxin oxidoreductase beta subunit: BED41_12010; pyruvate ferredoxin oxidoreductase delta subunit: BED41_12000; 2-oxoglutarate/2-oxoacid ferredoxin oxidoreductase subunit alpha: BED41_08360; 2-oxoglutarate/2-oxoacid ferredoxin oxidoreductase subunit beta: BED41_08355; pyruvate-ferredoxin/flavodoxin oxidoreductase: BED41_00350, BED41_01520, BED41_03210.
Pyruvate => Phosphoenolpyruvate. ATP + Pyruvate + H2O <=> AMP + Phosphoenolpyruvate + Orthophosphate (R00199, EC 2.7.9.2). Catalysed by pyruvate, water dikinase: BED41_00445.
(2S)-Ethylmalonyl-CoA <=> (2R)-Ethylmalonyl-CoA (R09979, EC 5.1.99.1). Catalysed by methylmalonyl-CoA/ethylmalonyl-CoA epimerase: BED41_04290.
Acetyl-CoA <=> Pyruvate. Pyruvate + CoA + Oxidized flavodoxin <=> Acetyl-CoA + CO2 + Reduced flavodoxin (R10866, EC 1.2.8.1). Catalysed by pyruvate-ferredoxin/flavodoxin oxidoreductase: BED41_00350, BED41_01520, BED41_03210.
Pyruvate => Phosphoenolpyruvate. ATP + Pyruvate + Orthophosphate <=> AMP + Phosphoenolpyruvate + Diphosphate (R00206, EC 2.7.9.1). Catalysed by pyruvate, orthophosphate dikinase: BED41_06765.
Succinyl-CoA <=> 2-Oxoglutarate. 2 Reduced ferredoxin + Succinyl-CoA + CO2 + 2 H+ <=> 2 Oxidized ferredoxin + 2-Oxoglutarate + CoA (R01197, EC 1.2.7.11, 1.2.7.3). Catalysed by 2-oxoglutarate/2-oxoacid ferredoxin oxidoreductase subunit alpha: BED41_08360; 2-oxoglutarate/2-oxoacid ferredoxin oxidoreductase subunit beta: BED41_08355; 2-oxoglutarate ferredoxin oxidoreductase subunit delta: BED41_08365; 2-oxoglutarate ferredoxin oxidoreductase subunit gamma: BED41_08350.
2-Oxoglutarate <=> Isocitrate. Isocitrate + NADP+ <=> 2-Oxoglutarate + CO2 + NADPH + H+ (R00267, EC 1.1.1.42). Catalysed by isocitrate dehydrogenase: BED41_03190.
Glyoxylate + L-Glutamate => 2-Oxoglutarate + Glycine. Glycine + 2-Oxoglutarate <=> Glyoxylate + L-Glutamate (R00372, EC 2.6.1.44). Catalysed by alanine-glyoxylate transaminase / serine-glyoxylate transaminase / serine-pyruvate transaminase: BED41_14265.
Glyoxylate => Glycine. L-Alanine + Glyoxylate <=> Pyruvate + Glycine (R00369, EC 2.6.1.44). Catalysed by alanine-glyoxylate transaminase / serine-glyoxylate transaminase / serine-pyruvate transaminase: BED41_14265.
L-Serine + Glyoxylate <=> Hydroxypyruvate + Glycine (R00588, EC 2.6.1.45). Catalysed by alanine-glyoxylate transaminase / serine-glyoxylate transaminase / serine-pyruvate transaminase: BED41_14265.
Hydroxypyruvate => D-Glycerate. D-Glycerate + NAD+ <=> Hydroxypyruvate + NADH + H+ (R01388, EC 1.1.1.29). Catalysed by glycerate dehydrogenase: BED41_12455.
Glycine => Ammonia. Glycine + Tetrahydrofolate + NAD+ <=> 5,10-Methylenetetrahydrofolate + Ammonia + CO2 + NADH + H+ (R01221, EC 1.4.1.27). Catalysed by glycine cleavage system P protein (glycine dehydrogenase) subunit 1: BED41_10765; glycine cleavage system P protein (glycine dehydrogenase) subunit 2: BED41_10760.
D-Glycerate => 2-Phospho-D-glycerate. D-Glycerate + ATP <=> 2-Phospho-D-glycerate + ADP (R08572, EC 2.7.1.165). Catalysed by glycerate 2-kinase: BED41_04765.
(S)-Malate <=> Pyruvate. (S)-Malate + NAD+ <=> Pyruvate + CO2 + NADH + H+ (R00214, EC 1.1.1.38). Catalysed by malate dehydrogenase (oxaloacetate-decarboxylating): BED41_07385.
CO2 <=> Formylmethanofuran. Formylmethanofuran + 2 Oxidized ferredoxin + H2O <=> Methanofuran + 2 Reduced ferredoxin + CO2 + 2 H+ (R03015, EC 1.2.7.12). Catalysed by formylmethanofuran dehydrogenase subunit E: BED41_07380.
Fumarate <=> Succinate. Fumarate + Coenzyme M + Coenzyme B <=> Succinate + Coenzyme M 7-mercaptoheptanoylthreonine-phosphate heterodisulfide (R10660, EC 1.3.4.1). Catalysed by fumarate reductase (CoM/CoB) subunit A: BED41_11845.
3-Oxopropanoate => Acetyl-CoA. 3-Oxopropanoate + CoA + NAD+ <=> Acetyl-CoA + CO2 + NADH + H+ (R00705, EC 1.2.1.18, 1.2.1.27). Catalysed by malonate-semialdehyde dehydrogenase (acetylating) / methylmalonate-semialdehyde dehydrogenase: BED41_05595.
3-Oxopropanoate => Acetyl-CoA. 3-Oxopropanoate + CoA + NADP+ <=> Acetyl-CoA + CO2 + NADPH + H+ (R00706, EC 1.2.1.18). Catalysed by malonate-semialdehyde dehydrogenase (acetylating) / methylmalonate-semialdehyde dehydrogenase: BED41_05595.
Oxaloacetate => Phosphoenolpyruvate. ATP + Oxaloacetate <=> ADP + Phosphoenolpyruvate + CO2 (R00341, EC 4.1.1.49). Catalysed by phosphoenolpyruvate carboxykinase (ATP): BED41_11395.
Glycine + Lipoylprotein <=> [Protein]-S8-aminomethyldihydrolipoyllysine + CO2 (R03425, EC 1.4.4.2). Catalysed by glycine cleavage system P protein (glycine dehydrogenase) subunit 1: BED41_10765; glycine cleavage system P protein (glycine dehydrogenase) subunit 2: BED41_10760.
Isocitrate <=> 2-Oxoglutarate. Isocitrate + NAD+ <=> 2-Oxoglutarate + CO2 + NADH + H+ (R00709, EC 1.1.1.41). Catalysed by isocitrate dehydrogenase (NAD+): BED41_02045.
D-Ribose 5-phosphate <=> 5-Phospho-alpha-D-ribose 1-diphosphate. ATP + D-Ribose 5-phosphate <=> AMP + 5-Phospho-alpha-D-ribose 1-diphosphate (R01049, EC 2.7.6.1). Catalysed by ribose-phosphate pyrophosphokinase: BED41_06695.
2-Oxoglutarate <=> L-Glutamate. L-Glutamate + NADP+ + H2O <=> 2-Oxoglutarate + Ammonia + NADPH + H+ (R00248, EC 1.4.1.3). Catalysed by glutamate dehydrogenase (NAD(P)+): BED41_15550.
L-threo-3-Methylaspartate => Mesaconate. L-threo-3-Methylaspartate <=> Mesaconate + Ammonia (R03696, EC 4.3.1.2). Catalysed by methylaspartate ammonia-lyase: BED41_14050.
2-Methyl-trans-aconitate <=> (Z)-But-2-ene-1,2,3-tricarboxylate (R11264, EC 5.3.3.-). Catalysed by 2-methylaconitate isomerase: BED41_00570, BED41_02970.
D-Glyceraldehyde => D-Glycerate. D-Glyceraldehyde + H2O + Oxidized ferredoxin <=> D-Glycerate + H+ + Reduced ferredoxin (R08571, EC 1.2.7.5). Catalysed by aldehyde:ferredoxin oxidoreductase: BED41_05470.
Succinate semialdehyde <=> 4-Hydroxybutanoic acid. 4-Hydroxybutanoic acid + NAD+ <=> Succinate semialdehyde + NADH + H+ (R01644, EC 1.1.1.61). Catalysed by 4-hydroxybutyrate dehydrogenase: BED41_04035.
alpha-D-Glucose 6-phosphate <=> beta-D-Fructose 6-phosphate (R02740, EC 5.3.1.9). Catalysed by glucose-6-phosphate isomerase: BED41_08805.
L-Serine => Ammonia + Pyruvate. L-Serine <=> Pyruvate + Ammonia (R00220, EC 4.3.1.17, 4.3.1.19). Catalysed by L-serine dehydratase: BED41_01675, BED41_09580, BED41_13005, BED41_13010; threonine dehydratase: BED41_00980, BED41_03945.
Ammonia => Carbamoyl phosphate. ATP + Ammonia + HCO3- <=> ADP + Carbamoyl phosphate + H2O (R00150, EC 2.7.2.2). Catalysed by carbamate kinase: BED41_02530.
Formylmethanofuran => Formate. Formylmethanofuran + H2O <=> Formate + Methanofuran (R08060, EC 1.2.7.12). Catalysed by formylmethanofuran dehydrogenase subunit E: BED41_07380.
Formate => CO2. Formate + Coenzyme F420 <=> CO2 + Reduced coenzyme F420 (R10797, EC 1.17.98.3). Catalysed by formate dehydrogenase (coenzyme F420) alpha subunit: BED41_00295.

Modules complete in this genome
Cysteine biosynthesis, serine => cysteine (M00021)
Glycolysis, core module involving three-carbon compounds (M00002)
PRPP biosynthesis, ribose-5P => PRPP (M00005)
Glycolysis (Embden-Meyerhof pathway), glucose => pyruvate (M00001)
Phosphate acetyltransferase-acetate kinase pathway, acetyl-CoA => acetate (M00579)
Pyruvate oxidation, pyruvate => acetyl-CoA (M00307)
